One subsystem of Lactobacillus plantarum strain Kanjika2007 (Tjmoutinho/Lactobacillus), a genome-scale metabolic model of Lactiplantibacillus plantarum: 21 reactions and 41 genes.
The model file names no subsystems; reactions are grouped by the subsystem or pathway that their identifiers have in BiGG, VMH, KEGG or MetaCyc, so a group may be only a fragment of its pathway.

reaction | equation | compartment | EC | gene rule | PMID
ATP:oxaloacetate carboxy-lyase (transphosphorylating;phosphoenolpyruvate-forming) | ATP + Oxaloacetate -> ADP + CO2 + Phosphoenolpyruvate | cytosol | 4.1.1.49 | 1590_._307_._peg_._1741 | -
ITP:oxaloacetate carboxy-lyase (adding ITP; phosphoenolpyruvate-forming) | Oxaloacetate + ITP <-> CO2 + Phosphoenolpyruvate + IDP | cytosol | 4.1.1.32 | 1590_._307_._peg_._268 | -
ATP:pyruvate 2-O-phosphotransferase | ATP + Pyruvate <-> ADP + Phosphoenolpyruvate + H+ | cytosol | 2.7.1.40 | 1590_._307_._peg_._580 | -
2-phospho-D-glycerate hydro-lyase (phosphoenolpyruvate-forming) | 2-Phospho-D-glycerate <-> H2O + Phosphoenolpyruvate | cytosol | 4.2.1.11 | 1590_._307_._peg_._101 or 1590_._307_._peg_._2374 or 1590_._307_._peg_._600 | -
Salicin 6-phosphate glucohydrolase | H2O + Salicin-6P -> beta-D-Glucose 6-phosphate + Saligenin | cytosol | 3.2.1.86 | (1590_._307_._peg_._1139 or 1590_._307_._peg_._1642 or 1590_._307_._peg_._1643 or 1590_._307_._peg_._1655 or 1590_._307_._peg_._2674 or 1590_._307_._peg_._3046 or 1590_._307_._peg_._72 or 1590_._307_._peg_._919 or 1590_._307_._peg_._920) or (1590_._307_._peg_._1139 or 1590_._307_._peg_._1642 or 1590_._307_._peg_._1643 or 1590_._307_._peg_._1655 or 1590_._307_._peg_._2674 or 1590_._307_._peg_._3046 or 1590_._307_._peg_._72 or 1590_._307_._peg_._919 or 1590_._307_._peg_._920) | -
beta-D-Glucose 6-phosphate ketol-isomerase | beta-D-Glucose 6-phosphate <-> D-fructose-6-phosphate | cytosol | 5.3.1.9 | 1590_._307_._peg_._841 | -
ATP:beta-D-glucose 6-phosphotransferase | ATP + beta-D-Glucose <-> ADP + H+ + beta-D-Glucose 6-phosphate | cytosol | 2.7.1.1, 2.7.1.2 | 1590_._307_._peg_._231 | -
alpha-D-Glucose 6-phosphate ketol-isomerase | D-glucose-6-phosphate <-> beta-D-Glucose 6-phosphate | cytosol | 5.1.3.15, 5.3.1.9 | 1590_._307_._peg_._841 | -
D-Glyceraldehyde-3-phosphate:NAD+ oxidoreductase(phosphorylating) | NAD + Phosphate + Glyceraldehyde3-phosphate <-> NADH + H+ + 1,3-Bisphospho-D-glycerate | cytosol | 1.2.1.12, 1.2.1.59 | 1590_._307_._peg_._2377 | -
ATP:3-phospho-D-glycerate 1-phosphotransferase | ATP + 3-Phosphoglycerate <-> ADP + 1,3-Bisphospho-D-glycerate | cytosol | 2.7.2.3 | 1590_._307_._peg_._2376 | -
GTP:oxaloacetate carboxy-lyase (adding GTP;phosphoenolpyruvate-forming) | Oxaloacetate + GTP -> CO2 + GDP + Phosphoenolpyruvate | cytosol | 4.1.1.32 | 1590_._307_._peg_._268 | -
(S)-Lactate:NAD+ oxidoreductase | NAD + L-Lactate <-> NADH + Pyruvate + H+ | cytosol | 1.1.1.27 | (1590_._307_._peg_._1068 or 1590_._307_._peg_._1223 or 1590_._307_._peg_._2082 or 1590_._307_._peg_._2257 or 1590_._307_._peg_._975) or (1590_._307_._peg_._1068 or 1590_._307_._peg_._1223 or 1590_._307_._peg_._2082 or 1590_._307_._peg_._2257 or 1590_._307_._peg_._975) | -
pyruvate:thiamin diphosphate acetaldehydetransferase (decarboxylating) | Pyruvate + TPP + H+ -> CO2 + 2-Hydroxyethyl-ThPP | cytosol | 1.2.4.1, 2.2.1.6, 4.1.1.1 | 1590_._307_._peg_._2008 or (1590_._307_._peg_._768 and 1590_._307_._peg_._769) | -
2-(alpha-Hydroxyethyl)thiamine diphosphate:lipoamide | Lipoamide + 2-Hydroxyethyl-ThPP <-> TPP + S-Acetyldihydrolipoamide | cytosol | 1.2.4.1 | 1590_._307_._peg_._768 and 1590_._307_._peg_._769 | -
acetyl-CoA:enzyme N6-(dihydrolipoyl)lysine S-acetyltransferase | Acetyl-CoA + Dihydrolipoamide <-> CoA + S-Acetyldihydrolipoamide | cytosol | 2.3.1.12 | 1590_._307_._peg_._770 | -
D-glyceraldehyde-3-phosphate aldose-ketose-isomerase | Glyceraldehyde3-phosphate <-> Glycerone-phosphate | cytosol | 5.3.1.1 | 1590_._307_._peg_._2375 | -
Arbutin 6-phosphate glucohydrolase | H2O + Arbutin-6P -> Quinol + beta-D-Glucose 6-phosphate | cytosol | 3.2.1.86 | (1590_._307_._peg_._1139 or 1590_._307_._peg_._1642 or 1590_._307_._peg_._1643 or 1590_._307_._peg_._1655 or 1590_._307_._peg_._2674 or 1590_._307_._peg_._3046 or 1590_._307_._peg_._72 or 1590_._307_._peg_._919 or 1590_._307_._peg_._920) or (1590_._307_._peg_._1139 or 1590_._307_._peg_._1642 or 1590_._307_._peg_._1643 or 1590_._307_._peg_._1655 or 1590_._307_._peg_._2674 or 1590_._307_._peg_._3046 or 1590_._307_._peg_._72 or 1590_._307_._peg_._919 or 1590_._307_._peg_._920) | -
2-Phospho-D-glycerate 2,3-phosphomutase | 2-Phospho-D-glycerate <-> 3-Phosphoglycerate | cytosol | 5.4.2.1, 5.4.2.11, 5.4.2.12 | 1590_._307_._peg_._2490 or 1590_._307_._peg_._2704 | -
Ethanol:NAD+ oxidoreductase | NAD + Ethanol <-> NADH + H+ + Acetaldehyde | cytosol | 1.1.1.1, 1.1.1.71 | (1590_._307_._peg_._1247 or 1590_._307_._peg_._1554 or 1590_._307_._peg_._2881 or 1590_._307_._peg_._3011 or 1590_._307_._peg_._320) or (1590_._307_._peg_._1247 or 1590_._307_._peg_._1554 or 1590_._307_._peg_._2881 or 1590_._307_._peg_._3011 or 1590_._307_._peg_._320) | -
alpha-D-Glucose 1-phosphate 1,6-phosphomutase | Glucose-1-phosphate <-> D-glucose-6-phosphate | cytosol | 5.4.2.2, 5.4.2.5 | 1590_._307_._peg_._2398 or (1590_._307_._peg_._1481 or 1590_._307_._peg_._1507) | -
D-glucose 1-epimerase | D-Glucose <-> beta-D-Glucose | cytosol | 5.1.3.3 | 1590_._307_._peg_._1678 or 1590_._307_._peg_._1859 | -

Genes: 1590_._307_._peg_._1741, 1590_._307_._peg_._768, 1590_._307_._peg_._769, 1590_._307_._peg_._268, 1590_._307_._peg_._580, 1590_._307_._peg_._1139, 1590_._307_._peg_._1642, 1590_._307_._peg_._1643, 1590_._307_._peg_._1655, 1590_._307_._peg_._2674, 1590_._307_._peg_._3046, 1590_._307_._peg_._72, 1590_._307_._peg_._919, 1590_._307_._peg_._920, 1590_._307_._peg_._2377, 1590_._307_._peg_._841, 1590_._307_._peg_._1068, 1590_._307_._peg_._1223, 1590_._307_._peg_._2082, 1590_._307_._peg_._2257, 1590_._307_._peg_._975, 1590_._307_._peg_._2375, 1590_._307_._peg_._770, 1590_._307_._peg_._231, 1590_._307_._peg_._2376, 1590_._307_._peg_._2490, 1590_._307_._peg_._2704, 1590_._307_._peg_._1247, 1590_._307_._peg_._1554, 1590_._307_._peg_._2881, 1590_._307_._peg_._3011, 1590_._307_._peg_._320, 1590_._307_._peg_._2008, 1590_._307_._peg_._101, 1590_._307_._peg_._2374, 1590_._307_._peg_._600, 1590_._307_._peg_._2398, 1590_._307_._peg_._1481, 1590_._307_._peg_._1507, 1590_._307_._peg_._1678, 1590_._307_._peg_._1859

Subsystem: Glycolysis / Gluconeogenesis